One subsystem of AGORA2 Enterococcus faecium TX0133a04, a genome-scale metabolic model of Enterococcus faecium TX0133a04, version 2.01: 10 reactions and 11 genes.

1. 2 dehydropantoate formaldehyde lyase 3 methyl 2 oxobutanoate forming
   2-Dehydropantoate <-> 3-methyl-2-oxobutanoate + formaldehyde  (cytosol)
   Genes: HMPREF9525_RS06425

2. acyl-carrier protein synthase, EC 2.7.8.7
   apoprotein + CoA -> acyl carrier protein + H+ + adenosine 3,5-bismonophosphate(4-)  (cytosol)
   Genes: HMPREF9525_RS07245

3. 2-dehydropantoate 2-reductase, EC 1.1.1.169
   2-Dehydropantoate + H+ + NADPH -> NADP+ + (R)-Pantoate  (cytosol)
   Genes: 749523.3.1168.peg or 749523.3.1549.peg

4. Pantothenate Kinase, EC 2.7.1.33
   ATP + (R)-Pantothenate -> D-4-Phosphopantothenate + ADP + H+  (cytosol)
   Genes: 749523.3.249_7.peg

5. Phosphopantothenate-Cysteine Ligase, EC 6.3.2.-, 6.3.2.5
   D-4-Phosphopantothenate + ATP + L-cysteine -> N-((R)-4-Phosphopantothenoyl)-L-cysteine + AMP + H+ + Diphosphate  (cytosol)
   Genes: HMPREF9525_RS00110 or HMPREF9525_RS00105

6. Phosphopantothenoylcysteine Decarboxylase, EC 4.1.1.36
   N-((R)-4-Phosphopantothenoyl)-L-cysteine + H+ -> CO2 + Pantetheine 4-phosphate  (cytosol)
   Genes: 749523.3.24.peg

7. Phosphopantetheine Adenylyltransferase (Ec 2.7.7.3)
   ATP + H+ + Pantetheine 4-phosphate -> Dephospho-CoA + Diphosphate  (cytosol)
   Genes: 749523.3.1341_15.peg

8. Dephospho Coenzyme A Kinase, EC 2.7.1.24
   ATP + Dephospho-CoA -> ADP + CoA + H+  (cytosol)
   Genes: 749523.3.426_12.peg

9. ATP:Pantothenate 4-Phosphotransferase, EC 2.7.1.33
   ATP + pantetheine <-> ADP + H+ + Pantetheine 4-phosphate  (cytosol)
   Genes: 749523.3.249_7.peg

10. (R)-4-Phosphopantothenate:L-Cysteine Ligase Ec:6.3.2.5
   D-4-Phosphopantothenate + CTP + L-cysteine -> N-((R)-4-Phosphopantothenoyl)-L-cysteine + CMP + H+ + Diphosphate  (cytosol)
   Genes: 749523.3.23.peg

Subsystem: CoA synthesis